Lactobacillus crispatus 214-1 (Tjmoutinho/Lactobacillus): Pentose phosphate pathway
Organism: Lactobacillus crispatus
14 reactions and 14 genes.
The model file names no subsystems; reactions are grouped by the subsystem or pathway that their identifiers have in BiGG, VMH, KEGG or MetaCyc, so a group may be only a fragment of its pathway.

1. ATP:D-ribose 5-phosphotransferase, EC 2.7.1.15
   ATP + D-Ribose <-> ADP + H+ + ribose-5-phosphate  (cytosol)
   Genes: 679188_._3_._peg_._1226

2. ATP:D-ribose-5-phosphate diphosphotransferase, EC 2.7.6.1
   ATP + ribose-5-phosphate <-> AMP + H+ + PRPP  (cytosol)
   Genes: 679188_._3_._peg_._1810 or 679188_._3_._peg_._625

3. D-Ribose 1,5-phosphomutase, EC 5.4.2.2, 5.4.2.7
   Ribose 1-phosphate <-> ribose-5-phosphate  (cytosol)
   Genes: 679188_._3_._peg_._693

4. ATP:2-dehydro-3-deoxy-D-gluconate 6-phosphotransferase, EC 2.7.1.178, 2.7.1.45
   ATP + 2-keto-3-deoxygluconate <-> ADP + H+ + 2-Keto-3-deoxy-6-phosphogluconate  (cytosol)
   Genes: 679188_._3_._peg_._1072

5. 2-dehydro-3-deoxy-D-gluconate-6-phosphate D-glyceraldehyde-3-phosphate-lyase, EC 4.1.2.-, 4.1.2.14
   2-Keto-3-deoxy-6-phosphogluconate <-> Pyruvate + Glyceraldehyde3-phosphate  (cytosol)
   Genes: 679188_._3_._peg_._533 and 679188_._3_._peg_._533

6. ATP:(R)-glycerate 2-phosphotransferase, EC 2.7.1.-, 2.7.1.165, 2.7.1.31
   ATP + Glycerate <-> ADP + H+ + 2-Phospho-D-glycerate  (cytosol)
   Genes: 679188_._3_._peg_._974

7. Deoxyribokinase, EC 2.7.1.15
   ADP + H+ + deoxyribose-5-phosphate <-> ATP + Thyminose  (cytosol)
   Genes: 679188_._3_._peg_._1226

8. ATP:D-Gluconate 6-phosphotransferase, EC 2.7.1.12
   ATP + GLCN <-> ADP + H+ + 6-Phospho-D-gluconate  (cytosol)
   Genes: 679188_._3_._peg_._1052 or 679188_._3_._peg_._1052

9. 6-Phospho-D-gluconate:NADP+ 2-oxidoreductase (decarboxylating), EC 1.1.1.351, 1.1.1.44
   NADP + 6-Phospho-D-gluconate -> NADPH + CO2 + D-Ribulose5-phosphate  (cytosol)
   Genes: 679188_._3_._peg_._899

10. D-Ribulose-5-phosphate 3-epimerase, EC 5.1.3.1
   D-Ribulose5-phosphate <-> D-Xylulose5-phosphate  (cytosol)
   Genes: 679188_._3_._peg_._429

11. D-Xylulose 5-phosphate D-glyceraldehyde-3-phosphate-lyase (adding phosphate; acetyl-phosphate-forming), EC 4.1.2.22, 4.1.2.9
   Phosphate + D-Xylulose5-phosphate -> H2O + Glyceraldehyde3-phosphate + Acetylphosphate  (cytosol)
   Genes: 679188_._3_._peg_._1218 or 679188_._3_._peg_._237

12. D-ribose-5-phosphate aldose-ketose-isomerase, EC 5.3.1.6
   D-Ribulose5-phosphate -> ribose-5-phosphate  (cytosol)

13. beta-D-Glucose-6-phosphate:NADP+ 1-oxoreductase, EC 1.1.1.49
   NADP + beta-D-Glucose 6-phosphate <-> NADPH + H+ + 6-phospho-D-glucono-1-5-lactone  (cytosol)
   Genes: 679188_._3_._peg_._1482

14. 6-Phospho-D-glucono-1,5-lactone lactonohydrolase, EC 3.1.1.31
   H2O + 6-phospho-D-glucono-1-5-lactone -> H+ + 6-Phospho-D-gluconate  (cytosol)
   Genes: 679188_._3_._peg_._299

Genes: 679188_._3_._peg_._533, 679188_._3_._peg_._1226, 679188_._3_._peg_._1072, 679188_._3_._peg_._429, 679188_._3_._peg_._974, 679188_._3_._peg_._299, 679188_._3_._peg_._1810, 679188_._3_._peg_._625, 679188_._3_._peg_._899, 679188_._3_._peg_._1218, 679188_._3_._peg_._237, 679188_._3_._peg_._1052, 679188_._3_._peg_._1482, 679188_._3_._peg_._693